One subsystem of SRR22360833_bin.26 (ParkinsonLab/Chicken_microbiome), a genome-scale metabolic model of an organism or community that the file does not name: 14 reactions.
The model file names no subsystems; reactions are grouped by the subsystem or pathway that their identifiers have in BiGG, VMH, KEGG or MetaCyc, so a group may be only a fragment of its pathway.

- ATP + H+ + CMP -> ADP + CDP in the cytosol. ATP:CMP phosphotransferase (EC 2.7.4.14, 2.7.4.25), no gene assigned.
- ATP + UTP + NH3 -> 2 H+ + ADP + Phosphate + CTP in the cytosol. UTP:ammonia ligase(ADP-forming) (EC 6.3.4.2), no gene assigned.
- L-Aspartate + Carbamoylphosphate <-> H+ + Phosphate + N-Carbamoyl-L-aspartate in the cytosol. Carbamoyl-phosphate:L-aspartate carbamoyltransferase (EC 2.1.3.2), no gene assigned.
- H2O + S-Dihydroorotate <-> H+ + N-Carbamoyl-L-aspartate in the cytosol. (S)-Dihydroorotate amidohydrolase (EC 3.5.2.3), no gene assigned.
- ATP + H+ + dUMP <-> ADP + dUDP in the cytosol. ATP:dUMP phosphotransferase (EC 2.7.4.12, 2.7.4.13, 2.7.4.9), no gene assigned.
- 5-10-Methylenetetrahydrofolate + dUMP -> Dihydrofolate + dTMP in the cytosol. 5,10-Methylenetetrahydrofolate:dUMP C-methyltransferase (EC 2.1.1.45), no gene assigned.
- ATP + H+ + dTMP <-> ADP + dTDP in the cytosol. ATP:dTMP phosphotransferase (EC 2.7.4.12, 2.7.4.13, 2.7.4.9), no gene assigned.
- ATP + dTDP <-> ADP + TTP in the cytosol. ATP:dTDP phosphotransferase (EC 2.7.4.6), no gene assigned.
- 5-10-Methylenetetrahydrofolate + dUMP + FADH2 -> H+ + Tetrahydrofolate + FAD + dTMP in the cytosol. 5,10-methylenetetrahydrofolate,NADPH:dUMP C-methyltransferase (EC 2.1.1.148), no gene assigned.
- UDP + trdrd -> H2O + trdox + dUDP in the cytosol. 2'-Deoxyuridine 5'-diphosphate:oxidized-thioredoxin 2'-oxidoreductase (EC 1.17.4.1), no gene assigned.
- Fumarate + S-Dihydroorotate -> Orotate + Succinate in the cytosol. Fumarate dependent DHORD (EC 1.3.98.1, 1.3.3.1), no gene assigned.
- PRPP + Orotate -> H+ + PPi + Orotidylic acid in the cytosol. Orotidine-5'-phosphate:diphosphate phospho-alpha-D-ribosyl-transferase (EC 2.4.2.10), no gene assigned.
- H+ + Orotidylic acid -> CO2 + UMP in the cytosol. orotidine-5'-phosphate carboxy-lyase (UMP-forming) (EC 4.1.1.23), no gene assigned.
- ATP + H+ + UMP <-> ADP + UDP in the cytosol. ATP:UMP phosphotransferase (EC 2.7.4.22, 2.7.4.14, 2.7.4.5), no gene assigned.

Subsystem: Pyrimidine metabolism